Secondary transporters in an organism or community that the file does not name
Subsystem of SRR9275420.asm1 (Gibbons-Lab/2021_microbiome_course_data), a genome-scale metabolic model of an organism or community that the file does not name. It holds 6 reactions and 4 genes.
The model file names no subsystems; reactions are grouped by the subsystem or pathway that their identifiers have in BiGG, VMH, KEGG or MetaCyc, so a group may be only a fragment of its pathway.

1. CELBt2
   Cellobiose [extracellular space] + H+ [extracellular space] -> Cellobiose [cytosol] + H+ [cytosol]
   Genes: k141_27_52

2. GALt2_3
   Beta D-Galactose [extracellular space] + H+ [extracellular space] -> Beta D-Galactose [cytosol] + H+ [cytosol]
   Genes: k141_27_52

3. GLCAt2
   Alpha D-glucose [extracellular space] + H+ [extracellular space] -> Alpha D-glucose [cytosol] + H+ [cytosol]
   Genes: k141_27_52

4. NAt6
   H+ [extracellular space] + Sodium [extracellular space] -> H+ [cytosol] + Sodium [cytosol]
   Genes: k141_26_15

5. D sorbitol transport in via proton symport
   H+ [extracellular space] + D-Sorbitol [extracellular space] -> H+ [cytosol] + D-Sorbitol [cytosol]
   Genes: k141_27_43 or k141_27_52

6. XANt3
   Uracil [extracellular space] + Xanthine [extracellular space] -> Uracil [cytosol] + Xanthine [cytosol]
   Genes: k141_31_31

Genes: k141_27_52, k141_26_15, k141_27_43, k141_31_31